45067.5 (emmamglass/ProbioticsAndWomensHealth): Thiamine metabolism
Organism: Legionella lansingensis
8 reactions and 8 genes.
The model file names no subsystems; reactions are grouped by the subsystem or pathway that their identifiers have in BiGG, VMH, KEGG or MetaCyc, so a group may be only a fragment of its pathway.
The model names genes by KEGG entries, such as bba:Bd3653. These are probably homologs, not this organism's own genes.

1. Hydroxymethylpyrimidine Kinase (Phosphorylating), EC 2.7.1.49
   Toxopyrimidine + ATP <-> ADP + H+ + 4-Amino-5-phosphomethyl-2-methylpyrimidine  (cytosol)
   Genes: llg:44548918_01835

2. Hydroxymethylpyrimidine Phosphokinase, EC 2.7.4.7
   4-Amino-5-phosphomethyl-2-methylpyrimidine + ATP <-> 4-Amino-2-methyl-5-diphosphomethylpyrimidine + ADP  (cytosol)
   Genes: llg:44548918_01835

3. Tmp-Ppase, EC 2.5.1.3
   4-Methyl-5--2-phosphoethyl-thiazole + H+ + 4-Amino-2-methyl-5-diphosphomethylpyrimidine <-> PPi + Thiamine phosphate  (cytosol)
   Genes: llg:44548918_01835

4. Rxnqt-4191.D, EC 3.1.3.-, 3.1.3.100, 3.1.3.2
   Thiamine phosphate + H2O -> Phosphate + Thiamin + H+  (cytosol)
   Genes: bba:Bd3653 or llg:44548918_02328 or psuu:Psuf_007680

5. Thiamin Diphosphate Phosphohydrolase, EC 3.6.1.15
   H2O + TPP <-> Phosphate + H+ + Thiamine phosphate  (cytosol)
   Genes: llg:44548918_02328 or psuu:Psuf_007680

6. ATP:thiamine phosphotransferase, EC 2.7.1.89
   ADP + Thiamine phosphate -> ATP + Thiamin  (cytosol)
   Genes: mthd:A3224_15630 or osg:BST96_09565

7. ATP:thiamin-phosphate phosphotransferase, EC 2.7.4.16
   ATP + Thiamine phosphate -> ADP + TPP  (cytosol)
   Genes: llg:44548918_02079

8. glycine oxidase, EC 1.4.3.19
   Glycine -> Iminoglycine + 2 H+  (cytosol)
   Genes: llg:44548918_01832

Genes: bba:Bd3653, llg:44548918_02328, psuu:Psuf_007680, llg:44548918_01835, llg:44548918_01832, mthd:A3224_15630, osg:BST96_09565, llg:44548918_02079